Lactobacillus acetotolerans strain UBA4946 (Tjmoutinho/Lactobacillus): genome-scale metabolic model of Lactobacillus acetotolerans
File 1600.15.xml in the GitHub repository Tjmoutinho/Lactobacillus.

The model has 824 reactions, 905 metabolites and 329 genes. Metabolites by compartment: cytosol 801, extracellular 104.
The model file names no subsystems; reactions are grouped by the subsystem or pathway that their identifiers have in BiGG, VMH, KEGG or MetaCyc, so a group may be only a fragment of its pathway.

Subsystems (reactions, genes):
- Reactions with no subsystem: 255, 173
- Transport: 105, 41
- Exchange and demand reactions: 105, 0
- Pyrimidine metabolism: 31, 26
- Purine metabolism: 27, 18
- Fatty acid biosynthesis: 25, 5
- Porphyrin and chlorophyll metabolism: 24, 1
- Glycolysis / Gluconeogenesis: 14, 23
- Amino sugar and nucleotide sugar metabolism: 12, 9
- Ubiquinone and other terpenoid-quinone biosynthesis: 11, 1
- Pentose phosphate pathway: 10, 10
- Pantothenate and CoA biosynthesis: 9, 4
- Alanine, aspartate and glutamate metabolism: 8, 7
- Glycerophospholipid metabolism: 8, 7
- Thiamine metabolism: 8, 9
- Terpenoid backbone biosynthesis: 7, 6
- Peptidoglycan biosynthesis: 6, 4
- Galactose metabolism: 6, 6
- Pentose and glucuronate interconversions: 6, 6
- Anthocyanin biosynthesis: 6, 1
- One carbon pool by folate: 6, 4
- Nicotinate and nicotinamide metabolism: 6, 5
- Propanoate metabolism: 5, 6
- Fructose and mannose metabolism: 5, 4
- Glycine, serine and threonine metabolism: 5, 2
- Pyruvate metabolism: 5, 8
- Starch and sucrose metabolism: 4, 5
- Primary bile acid biosynthesis: 4, 1
- Cysteine and methionine metabolism: 4, 6
- Atrazine degradation: 4, 2
- Retinol metabolism: 4, 2
- Nitrogen metabolism: 4, 1
- Arginine and proline metabolism: 3, 1
- Histidine metabolism: 3, 3
- Chloroalkane and chloroalkene degradation: 3, 2
- Lysine biosynthesis: 3, 0
- Drug metabolism - cytochrome P450: 3, 1
- Glutathione metabolism: 3, 2
- D-Glutamine and D-glutamate metabolism: 3, 2
- Methane metabolism: 2, 4
- Vitamin B6 metabolism: 2, 1
- Riboflavin metabolism: 2, 1
- Carbon fixation in photosynthetic organisms: 2, 1
- Ether lipid metabolism: 2, 1
- Lysine degradation: 2, 1
- Naphthalene degradation: 2, 1
- D-Alanine metabolism: 2, 1
- Carotenoid biosynthesis: 2, 3
- Glycerolipid metabolism: 2, 2
- Folate biosynthesis: 2, 1
- superpathway of chorismate metabolism: 2, 0
- Valine, leucine and isoleucine degradation: 2, 0
- Steroid biosynthesis: 2, 0
- (aminomethyl)phosphonate degradation: 1, 1
- beta-Alanine metabolism: 1, 1
- Phosphonate and phosphinate metabolism: 1, 1
- Phenylalanine metabolism: 1, 1
- Sphingolipid metabolism: 1, 1
- fructan biosynthesis: 1, 1
- glycerol degradation I: 1, 2
- citrate lyase activation: 1, 1
- Taurine and hypotaurine metabolism: 1, 1
- Flavone and flavonol biosynthesis: 1, 1
- Butanoate metabolism: 1, 1
- Streptomycin biosynthesis: 1, 2
- rubber biosynthesis: 1, 1
- sophoraflavanone G biosynthesis: 1, 1
- Fatty Acid Degradation: 1, 1
- ATP biosynthesis: 1, 5
- Lipopolysaccharide biosynthesis: 1, 1
- superpathway of methylglyoxal degradation: 1, 2
- Metabolism of xenobiotics by cytochrome P450: 1, 1
- Ascorbate and aldarate metabolism: 1, 1
- Glycosphingolipid biosynthesis - ganglio series: 1, 1
- Benzoate degradation: 1, 1
- vicianin bioactivation: 1, 1
- Drug metabolism - other enzymes: 1, 1
- C5-Branched dibasic acid metabolism: 1, 1
- Tyrosine metabolism: 1, 1
- sedoheptulose bisphosphate bypass: 1, 3
- Glyoxylate and dicarboxylate metabolism: 1, 1
- pentose phosphate pathway (oxidative branch) I: 1, 1
- superpathway of ergosterol biosynthesis I: 1, 0
- enterobacterial common antigen biosynthesis: 1, 0
- L-leucine degradation I: 1, 0
- L-isoleucine degradation I: 1, 0
- poly(ribitol phosphate) wall teichoic acid biosynthesis I (B. subtilis): 1, 0
- trehalose biosynthesis I: 1, 0
- mixed acid fermentation: 1, 0

Biomass reaction GramPositiveBiomass auto biomass: 41.2914 ATP + 0.00793966 NAD + 0.00793966 NADP + 0.00793966 CoA + 0.00793966 FAD + 0.00793966 Pyridoxal phosphate + 0.00793966 S-Adenosyl-L-methionine + 0.261005 L-Glutamate + 0.00793966 Heme + 0.00793966 Mn2+ + 0.409331 Glycine + 0.00793966 Zn2+ + 0.267561 L-Alanine + 0.0424026 GTP + 0.323695 L-Lysine + 0.148326 L-Aspartate + 0.00793966 GSH + 0.00793966 Sulfate + 0.193398 L-Arginine + 0.0261242 CTP + 0.261005 L-Glutamine + 0.216753 L-Serine + 0.00793966 TPP + 0.00793966 Cu2+ + 0.113498 L-Methionine + 0.0282247 UTP + 0.00793966 Ca2+ + 0.0544956 L-Tryptophan + 0.176189 L-Phenylalanine + 41.257 H+ + 0.11104 L-Tyrosine + 0.056954 L-Cysteine + 0.00793966 Tetrahydrofolate + 0.00793966 Cl- + 0.34746 L-Leucine + 0.0176345 dATP + 0.00793966 Putrescine + 0.0819482 L-Histidine + 0.161028 L-Proline + 0.148326 L-Asparagine + 0.00793966 Co2+ + 0.307716 L-Valine + 0.186842 L-Threonine + 0.00793966 Calomide + 0.00793966 10-Formyltetrahydrofolate + 0.00793966 K+ + 0.00793966 Riboflavin + 0.00924325 dGTP + 0.00793966 Mg + 0.00793966 Spermidine + 0.270429 L-Isoleucine + 0.00793966 5-Methyltetrahydrofolate + 0.00924325 dCTP + 0.0176345 TTP + 0.00793966 Siroheme + 0.00180606 Bactoprenyl diphosphate + 0.00793966 Fe2+ + 0.00793966 fe3 + 0.00180606 tcam + 0.00793966 ACP + 0.00793966 2-Demethylmenaquinone 8 + 0.00793966 Menaquinone 8 + 0.00858713 phosphatidylethanolamine dioctadecanoyl + 0.00858713 Phosphatidylglycerol dioctadecanoyl + 0.00793966 Ubiquinone-8 + 0.00180606 Peptidoglycan polymer (n subunits) + 0.00180606 glycerol teichoic acid (n=45), linked, unsubstituted + 0.00180606 glycerol teichoic acid (n=45), linked, D-ala substituted + 0.00180606 glycerol teichoic acid (n=45), linked, glucose substituted + 0.00858713 Diisoheptadecanoylphosphatidylethanolamine + 0.00858713 Dianteisoheptadecanoylphosphatidylethanolamine + 0.00858713 Diisoheptadecanoylphosphatidylglycerol + 0.00858713 Dianteisoheptadecanoylphosphatidylglycerol + 0.00180606 Stearoyllipoteichoic acid (n=24), linked, unsubstituted + 0.00180606 Isoheptadecanoyllipoteichoic acid (n=24), linked, unsubstituted + 0.00180606 Anteisoheptadecanoyllipoteichoic acid (n=24), linked, unsubstituted + 0.00180606 Stearoyllipoteichoic acid (n=24), linked, glucose substituted + 0.00180606 Isoheptadecanoyllipoteichoic acid (n=24), linked, glucose substituted + 0.00180606 Anteisoheptadecanoyllipoteichoic acid (n=24), linked, glucose substituted + 0.00180606 Stearoyllipoteichoic acid (n=24), linked, N-acetyl-D-glucosamine + 0.00180606 Isoheptadecanoyllipoteichoic acid (n=24), linked, N-acetyl-D-glucosamine + 0.00180606 Anteisoheptadecanoyllipoteichoic acid (n=24), linked, N-acetyl-D-glucosamine + 0.00180606 Stearoyllipoteichoic acid (n=24), linked, D-alanine substituted + 0.00180606 Isoheptadecanoyllipoteichoic acid (n=24), linked, D-alanine substituted + 0.00180606 Anteisoheptadecanoyllipoteichoic acid (n=24), linked, D-alanine substituted + 0.00858713 Stearoylcardiolipin (B. subtilis) + 0.00858713 Isoheptadecanoylcardiolipin (B. subtilis) + 0.00858713 Anteisoheptadecanoylcardiolipin (B. subtilis) + Protein biosynthesis + DNA replication + RNA transcription => 45.354 H2O + 41.257 ADP + 41.2491 Phosphate + 0.184902 PPi + 0.00793966 Dimethylbenzimidazole + 0.00793966 Cobinamide + Biomass + 0.00793966 apo-ACP + 0.00722423 Peptidoglycan polymer (n-1 subunits)